Path2Models BMID000000141417: Biosynthesis of ansamycins
Organism: Chlorobium chlorochromatii (strain CaD3)
1 reaction and 2 genes.
The model assigns no subsystems; reactions are grouped by the KEGG pathway of their KEGG reaction, so a group may be only a fragment of its pathway. Arrows are two-way because the pipeline did not curate directions.

reaction | equation | compartment | EC | gene rule | PMID
MNXR60191_i: sedoheptulose-7-phosphate:D-glyceraldehyde-3-phosphate glycolaldehydetransferase | sedoheptulose 7-phosphate(2-) + 1-deoxy-1-imino-D-erythrose 4-phosphate <-> 3-amino-3-deoxy-D-fructose 6-phosphate + D-ribose 5-phosphate | intracellular | 2.2.1.-, 2.2.1.1 | Cag_1192 or Cag_1437 | -